YT_bin_37_pep (JianfengLiu1/Biohydrogen_GEMs_iMeta): Murein Biosynthesis
Organism: an organism or community that the file does not name
8 reactions and 3 genes.
The model file names no subsystems; reactions are grouped by the subsystem or pathway that their identifiers have in BiGG, VMH, KEGG or MetaCyc, so a group may be only a fragment of its pathway.

reaction | equation | compartment | EC | gene rule | PMID
Murein D,D-carboxypeptidase (murein5p3p) (periplasm) | H2O + Two linked disacharide pentapeptide and tripeptide murein units (uncrosslinked, middle of chain) => D-Alanine + Two linked disacharide tetrapeptide and tripeptide murein units (uncrosslinked, middle of chain) | periplasm | 3.4.16.4 | YT_bin_37_GM001123 | -
Murein polymerizing transglycosylase | 2 Undecaprenyl-diphospho-N-acetylmuramoyl-(N-acetylglucosamine)-L-ala-D-glu-meso-2,6-diaminopimeloyl-D-ala-D-ala [cytosol] => 2 H+ [cytosol] + Two linked disacharide pentapeptide murein units (uncrosslinked, middle of chain) [periplasm] + 2 Undecaprenyl diphosphate [cytosol] | several | - | YT_bin_37_GM000663 | -
Murein crosslinking transpeptidase 1A:(A2pm->D-ala) (periplasm) | Two linked disacharide pentapeptide murein units (uncrosslinked, middle of chain) => D-Alanine + Two disacharide linked murein units, pentapeptide crosslinked tetrapeptide (A2pm->D-ala) (middle of chain) | periplasm | - | YT_bin_37_GM001103 | -
Murein D,D-carboxypeptidase (murein5px4p) (periplasm) | H2O + Two disacharide linked murein units, pentapeptide crosslinked tetrapeptide (A2pm->D-ala) (middle of chain) => D-Alanine + Two disacharide linked murein units, tetrapeptide corsslinked tetrapeptide (A2pm->D-ala) (middle of chain) | periplasm | 3.4.16.4 | YT_bin_37_GM001123 | -
Murein crosslinking transpeptidase 1B:(A2pm->A2pm) (periplasm) | Two linked disacharide pentapeptide murein units (uncrosslinked, middle of chain) => D-Alanyl-D-alanine + Two disacharide linked murein units, pentapeptide corsslinked tripeptide (A2pm->A2pm) (middle of chain) | periplasm | - | YT_bin_37_GM001103 | -
Murein D,D-carboxypeptidase (murein5p5p) (periplasm) | H2O + Two linked disacharide pentapeptide murein units (uncrosslinked, middle of chain) => D-Alanine + Two linked disacharide pentapeptide and tetrapeptide murein units (uncrosslinked, middle of chain) | periplasm | 3.4.16.4 | YT_bin_37_GM001123 | -
Murein D,D-carboxypeptidase (murein5p4p) (periplasm) | H2O + Two linked disacharide pentapeptide and tetrapeptide murein units (uncrosslinked, middle of chain) => D-Alanine + Two linked disacharide tetrapeptide murein units (uncrosslinked, middle of chain) | periplasm | 3.4.16.4 | YT_bin_37_GM001123 | -
Murein L,D-carboxypeptidase (murein4p4p) (periplasm) | H2O + Two linked disacharide tetrapeptide murein units (uncrosslinked, middle of chain) => D-Alanine + Two linked disacharide tetrapeptide and tripeptide murein units (uncrosslinked, middle of chain) | periplasm | 3.4.17.13 | - | -